One subsystem of Path2Models BMID000000140680, a genome-scale metabolic model of Porphyromonas gingivalis (strain TDC60): 14 reactions and 13 genes.
The model assigns no subsystems; reactions are grouped by the KEGG pathway of their KEGG reaction, so a group may be only a fragment of its pathway. Arrows are two-way because the pipeline did not curate directions.

reaction | equation | compartment | EC | gene rule | PMID
ammonia:ferricytochrome-c oxidoreductase | 6 H(+) + nitrite + 6 ferrocytochrome c <-> NH4(+) + 2 H2O + 6 ferricytochrome c | intracellular | 1.7.2.2 | PGTDC60_0071 or PGTDC60_0072 | -
L-Glutamate:NADP+ oxidoreductase (deaminating) | H2O + NADP(+) + L-glutamate <-> H(+) + NH4(+) + 2-oxoglutarate + NADPH | intracellular | 1.4.1.13, 1.4.1.2, 1.4.1.3, 1.4.1.4 | PGTDC60_1202 or PGTDC60_0311 or MetaCyc_GJTB_315_MONOMER or MetaCyc_GJTB_1228_MONOMER | -
L-Glutamate:NADP+ oxidoreductase (transaminating) | H(+) + 2-oxoglutarate + L-glutamine zwitterion + NADPH <-> NADP(+) + 2 L-glutamate | intracellular | 1.4.1.13 | PGTDC60_0311 or PGTDC60_1202 or PGTDC60_1077 or MetaCyc_GJTB_315_MONOMER | -
L-glutamate:NAD+ oxidoreductase (transaminating) | H(+) + NADH(2-) + 2-oxoglutarate + L-glutamine zwitterion <-> NAD(+) + 2 L-glutamate | intracellular | 1.4.1.14 | PGTDC60_0311 or PGTDC60_1202 or PGTDC60_1077 or MetaCyc_GJTB_315_MONOMER | -
L-glutamate:NAD+ oxidoreductase (deaminating) | H2O + NAD(+) + L-glutamate <-> H(+) + NADH(2-) + NH4(+) + 2-oxoglutarate | intracellular | 1.4.1.2, 1.4.1.3, 1.4.1.4 | PGTDC60_1202 or PGTDC60_0311 or MetaCyc_GJTB_1228_MONOMER | -
L-glutamate:ferredoxin oxidoreductase (transaminating) | 2 H(+) + 2 reduced ferredoxin + 2-oxoglutarate + L-glutamine zwitterion <-> 2 oxidized ferredoxin + 2 L-glutamate | intracellular | 1.4.7.1 | MetaCyc_GJTB_315_MONOMER | -
reduced ferredoxin:dinitrogen oxidoreductase (ATP-hydrolysing) | 8 H(+) + 8 reduced ferredoxin + 16 H2O + 16 ATP + dinitrogen <-> 2 NH4(+) + 8 oxidized ferredoxin + 16 ADP + 16 phosphate + H2 | intracellular | 1.18.6.1 | PGTDC60_0123 | -
Ammonia:ferredoxin oxidoreductase | 7 H(+) + nitrite + 6 reduced ferredoxin <-> NH4(+) + 6 oxidized ferredoxin + 2 H2O | intracellular | 1.7.7.1 | PGTDC60_0071 or PGTDC60_0072 | -
Reduced flavodoxin:dinitrogen oxidoreductase (ATP-hydrolysing) | H2O + ATP + 6 a reduced flavodoxin + dinitrogen <-> 2 NH4(+) + 6 an oxidized flavodoxin + ADP + phosphate | intracellular | 1.19.6.1 | PGTDC60_0123 | -
NIRBD-RXN.c | 5 H(+) + 3 NADH(2-) + nitrite <-> NH4(+) + 2 H2O + 3 NAD(+) | intracellular | 1.6.6.-, 1.7.1.4 | PGTDC60_0071 or PGTDC60_0072 | -
ammonia:NAD+ oxidoreductase | 2 H(+) + NADH(2-) + hydroxylamine <-> NH4(+) + H2O + NAD(+) | intracellular | 1.7.1.10, 1.7.99.1 | MetaCyc_GJTB_840_MONOMER | -
Nitrite reductase (NAD(P)H) | 5 H(+) + nitrite + 3 NADPH <-> NH4(+) + 2 H2O + 3 NADP(+) | intracellular | 1.7.1.4 | PGTDC60_0071 or PGTDC60_0072 | -
Carbon-dioxide:ammonia ligase (ADP-forming,carbamate-phosphorylating) | 3 H(+) + carbamoyl phosphate(2-) + 2 ADP + phosphate <-> CO(2) + NH4(+) + H2O + 2 ATP | intracellular | 6.3.4.16 | MetaCyc_GJTB_1690_MONOMER or MetaCyc_GJTB_1691_MONOMER | -
carbonate hydro-lyase (carbon-dioxide-forming) | H(+) + bicarbonate <-> CO(2) + H2O | intracellular | 1.6.5.4, 4.2.1.1 | PGTDC60_1546 or MetaCyc_GJTB_1588_MONOMER | -

Genes: PGTDC60_0311, PGTDC60_1202, PGTDC60_1077, MetaCyc_GJTB_315_MONOMER, MetaCyc_GJTB_1228_MONOMER, PGTDC60_0071, PGTDC60_0072, PGTDC60_1546, MetaCyc_GJTB_1588_MONOMER, PGTDC60_0123, MetaCyc_GJTB_1690_MONOMER, MetaCyc_GJTB_1691_MONOMER, MetaCyc_GJTB_840_MONOMER

Subsystem: Nitrogen metabolism